# Cardiolipin Biosynthesis CL(a-13:0/21:0/21:0/24:0) (SMP0252902)

Organism: Homo sapiens
Category: Metabolite Pathway / Metabolic

## Description
Cardiolipin (CL) is an important component of the inner mitochondrial membrane where it constitutes about 20% of the total lipid composition. It is essential for the optimal function of numerous enzymes that are involved in mitochondrial energy metabolism (Wikipedia). Cardiolipin biosynthesis occurs mainly in the mitochondria, but there also exists an alternative synthesis route for CDP-diacylglycerol that takes place in the endoplasmic reticulum. This second route may supplement this pathway. All membrane-localized enzymes are coloured dark green in the image. First, dihydroxyacetone phosphate (or glycerone phosphate) from glycolysis is used by the cytosolic enzyme glycerol-3-phosphate dehydrogenase [NAD(+)] to synthesize sn-glycerol 3-phosphate. Second, the mitochondrial outer membrane enzyme glycerol-3-phosphate acyltransferase esterifies an acyl-group to the sn-1 position of sn-glycerol 3-phosphate to form 1-acyl-sn-glycerol 3-phosphate (lysophosphatidic acid or LPA). Third, the enzyme 1-acyl-sn-glycerol-3-phosphate acyltransferase converts LPA into phosphatidic acid (PA or 1,2-diacyl-sn-glycerol 3-phosphate) by esterifying an acyl-group to the sn-2 position of the glycerol backbone. PA is then transferred to the inner mitochondrial membrane to continue cardiolipin synthesis. Fourth, magnesium-dependent phosphatidate cytidylyltransferase catalyzes the conversion of PA into CDP-diacylglycerol. Fifth, CDP-diacylglycerol--glycerol-3-phosphate 3-phosphatidyltransferase synthesizes phosphatidylglycerophosphate (PGP). Sixth, phosphatidylglycerophosphatase and protein-tyrosine phosphatase dephosphorylates PGP to form phosphatidylglycerol (PG). Last, cardiolipin synthase catalyzes the synthesis of cardiolipin by transferring a phosphatidyl group from a second CDP-diacylglycerol to PG. It requires a divalent metal cation cofactor.

## References
PMID 16678169, PMID 21173190, PMID 22409430, PMID 16460752, PMID 24549054, PMID 7772607, PMID 14702039, PMID 17974005